Terpenoid backbone biosynthesis in Francisella tularensis subsp. novicida
Subsystem of 264.27 (emmamglass/PATHGENN), a genome-scale metabolic model of Francisella tularensis subsp. novicida. It holds 11 reactions and 10 genes.
The model file names no subsystems; reactions are grouped by the subsystem or pathway that their identifiers have in BiGG, VMH, KEGG or MetaCyc, so a group may be only a fragment of its pathway.
Gene identifiers with a prefix, such as ftn:FTN_1076, appear to be sequence matches in KEGG and can belong to other species.

- 2-C-methyl-D-erythritol4-phosphate + NADP <-> 1-deoxy-D-xylulose5-phosphate + NADPH + H+ in the cytosol. 1-Deoxy-D-xylulose-5-phosphate isomeroreductase (EC 1.1.1.267), encoded by ftu:FTT_1574c.
- 2-C-methyl-D-erythritol2-4-cyclodiphosphate + 2 Reducedferredoxin + 2 H+ <-> 2 Oxidizedferredoxin + H2O + 1-Hydroxy-2-methyl-2-butenyl 4-diphosphate in the cytosol. (E)-4-hydroxy-3-methylbut-2-en-1-yl-diphosphate:oxidized ferredoxin (EC 1.17.7.1), encoded by ftn:FTN_1076.
- 1-Hydroxy-2-methyl-2-butenyl 4-diphosphate + NADH + H+ -> H2O + NAD + DMAPP in the cytosol. (E)-4-hydroxy-3-methylbut-2-en-1-yl diphosphate reductase (EC 1.17.1.2), encoded by fcf:FNFX1_0354 or sth:STH1670.
- DMAPP + Isopentenyldiphosphate -> PPi + H+ + Geranyldiphosphate in the cytosol. (2E,6E)-farnesyl diphosphate synthetase (EC 2.5.1.1), encoded by ftn:FTN_1470.
- Isopentenyldiphosphate + Geranyldiphosphate -> PPi + H+ + Farnesyldiphosphate in the cytosol. (2E,6E)-farnesyl diphosphate synthase (EC 2.5.1.10), encoded by ftn:FTN_1470.
- 5 Isopentenyldiphosphate + Farnesyldiphosphate -> Farnesylfarnesylgeraniol + 5 PPi + 5 H+ in the cytosol. (2E,6E)-Farnesyl-Diphosphate:Isopentenyl-Diphosphate Farnesyltranstransferase (Adding 5 Isopentenyl Units) (EC 2.5.1.90), encoded by ftn:FTN_0922.
- Isopentenyldiphosphate <-> DMAPP in the cytosol. Isopentenylpyrophosphate Isomerase (EC 5.3.3.2), encoded by fmr:Fuma_04616.
- NADPH + H+ + 1-Hydroxy-2-methyl-2-butenyl 4-diphosphate -> H2O + NADP + Isopentenyldiphosphate in the cytosol. (E)-4-hydroxy-3-methylbut-2-en-1-yl diphosphate reductase (EC 1.17.1.2), encoded by fcf:FNFX1_0354 or sth:STH1670.
- trans,trans,cis-Geranylgeranyl diphosphate + 7 Isopentenyldiphosphate -> 7 PPi + 7 H+ + Bactoprenyl diphosphate in the cytosol. Di-Trans,Poly-Cis-Decaprenyl-Diphosphate:Isopentenyl-Diphosphate (EC 2.5.1.31), encoded by ftn:FTN_0231.
- 4--cytidine5-diphospho-2-C-methyl-D-erythritol + ATP <-> 2-phospho-4--cytidine5-diphospho-2-C-methyl-D-erythritol + ADP + H+ in the cytosol. Cdp-Me Kinase (EC 2.7.1.148), encoded by fto:X557_00800.
- CMP + 2-C-methyl-D-erythritol2-4-cyclodiphosphate -> 2-phospho-4--cytidine5-diphospho-2-C-methyl-D-erythritol in the cytosol. 2-C-methyl-D-erythritol 2,4-cyclodiphosphate synthase (EC 4.6.1.12), encoded by ftn:FTN_1110.

Genes: ftu:FTT_1574c, ftn:FTN_1470, ftn:FTN_0922, fcf:FNFX1_0354, sth:STH1670, ftn:FTN_1076, fto:X557_00800, fmr:Fuma_04616, ftn:FTN_1110, ftn:FTN_0231